One subsystem of Prokaryote_Universal (emmamglass/reconstructor), a genome-scale metabolic model of an organism or community that the file does not name: 3 reactions.
The model file names no subsystems; reactions are grouped by the subsystem or pathway that their identifiers have in BiGG, VMH, KEGG or MetaCyc, so a group may be only a fragment of its pathway.

reaction | equation | compartment | EC | gene rule | PMID
rxn40532_c | ATP + 3-Hydroxy-4-methylanthranilate => PPi + 2-amino-3-hydroxy-4-methylbenzoyladenylate(1-) | cytosol | 2.7.7.97 | - | -
rxn41441_c | 3 O2 + 4 3-hydroxy-4-methyl-anthranilate pentapeptide lactone <=> 6 H2O + 2 Dactinomycin | cytosol | - | - | -
rxn47209_c | 2 ATP + L-Valine + L-Threonine + 4-HMA-AcmD-Proteins <=> 2 ADP + 2 Phosphate + 2 H+ + 4-MHA-THR-VAL-AcmD-Proteins | cytosol | - | - | -

Subsystem: actinomycin D biosynthesis